Genome-scale model of Yarrowia lipolytica W29 (yhong075-sketch/iyali26_gem): Terpenoid backbone biosynthesis
Organism: Yarrowia lipolytica
34 reactions and 9 genes.

1. cis-prenyltransferase step 01, EC 2.5.1.29, 2.5.1.-
   farnesyl diphosphate + isopentenyl diphosphate + 3 H+_p+1 -> diphosphate + geranylgeranyl diphosphate  (lipid particle)
   Genes: YALI1_C26036g [YALI1C26036g] or YALI1_D21543g [YALI1D21543g]

2. cis-prenyltransferase step 02, EC 2.5.1.81, 2.5.1.-
   isopentenyl diphosphate + geranylgeranyl diphosphate -> diphosphate + pentaprenyl diphosphate  (lipid particle)
   Genes: YALI1_C26036g [YALI1C26036g] or YALI1_D21543g [YALI1D21543g]

3. cis-prenyltransferase step 03, EC 2.5.1.-
   isopentenyl diphosphate + pentaprenyl diphosphate -> diphosphate + hexaprenyl diphosphate  (lipid particle)
   Genes: YALI1_C26036g [YALI1C26036g] or YALI1_D21543g [YALI1D21543g]

4. cis-prenyltransferase step 04, EC 2.5.1.-
   isopentenyl diphosphate + hexaprenyl diphosphate -> diphosphate + heptaprenyl diphosphate  (lipid particle)
   Genes: YALI1_C26036g [YALI1C26036g] or YALI1_D21543g [YALI1D21543g]

5. cis-prenyltransferase step 05, EC 2.5.1.-
   isopentenyl diphosphate + heptaprenyl diphosphate -> diphosphate + octaprenyl diphosphate  (lipid particle)
   Genes: YALI1_C26036g [YALI1C26036g] or YALI1_D21543g [YALI1D21543g]

6. cis-prenyltransferase step 06, EC 2.5.1.85, 2.5.1.-
   isopentenyl diphosphate + octaprenyl diphosphate -> diphosphate + nonaprenyl diphosphate  (lipid particle)
   Genes: YALI1_C26036g [YALI1C26036g] or YALI1_D21543g [YALI1D21543g]

7. cis-prenyltransferase step 07, EC 2.5.1.-
   isopentenyl diphosphate + nonaprenyl diphosphate -> diphosphate + decaprenyl diphosphate  (lipid particle)
   Genes: YALI1_C26036g [YALI1C26036g] or YALI1_D21543g [YALI1D21543g]

8. cis-prenyltransferase step 08, EC 2.5.1.87, 2.5.1.-
   isopentenyl diphosphate + decaprenyl diphosphate -> diphosphate + undecaprenyl diphosphate  (lipid particle)
   Genes: YALI1_C26036g [YALI1C26036g] or YALI1_D21543g [YALI1D21543g]

9. cis-prenyltransferase step 09, EC 2.5.1.87, 2.5.1.-
   isopentenyl diphosphate + undecaprenyl diphosphate -> diphosphate + dodecaprenyl diphosphate  (lipid particle)
   Genes: YALI1_C26036g [YALI1C26036g] or YALI1_D21543g [YALI1D21543g]

10. cis-prenyltransferase step 10, EC 2.5.1.87, 2.5.1.-
   isopentenyl diphosphate + dodecaprenyl diphosphate -> diphosphate + tridecaprenyl diphosphate  (lipid particle)
   Genes: YALI1_C26036g [YALI1C26036g] or YALI1_D21543g [YALI1D21543g]

11. cis-prenyltransferase step 11, EC 2.5.1.87, 2.5.1.-
   isopentenyl diphosphate + tridecaprenyl diphosphate -> diphosphate + tetradecaprenyl diphosphate  (lipid particle)
   Genes: YALI1_C26036g [YALI1C26036g] or YALI1_D21543g [YALI1D21543g]

12. cis-prenyltransferase step 12, EC 2.5.1.87, 2.5.1.-
   isopentenyl diphosphate + tetradecaprenyl diphosphate -> diphosphate + pentadecaprenyl diphosphate  (lipid particle)
   Genes: YALI1_C26036g [YALI1C26036g] or YALI1_D21543g [YALI1D21543g]

13. cis-prenyltransferase step 13, EC 2.5.1.87, 2.5.1.-
   isopentenyl diphosphate + pentadecaprenyl diphosphate -> diphosphate + hexadecaprenyl diphosphate  (lipid particle)
   Genes: YALI1_C26036g [YALI1C26036g] or YALI1_D21543g [YALI1D21543g]

14. cis-prenyltransferase step 14, EC 2.5.1.87, 2.5.1.-
   isopentenyl diphosphate + hexadecaprenyl diphosphate <-> diphosphate + heptadecaprenyl diphosphate  (lipid particle)
   Genes: YALI1_C26036g [YALI1C26036g] or YALI1_D21543g [YALI1D21543g]

15. cis-prenyltransferase step 15, EC 2.5.1.87, 2.5.1.-
   isopentenyl diphosphate + heptadecaprenyl diphosphate <-> diphosphate + octadecaprenyl diphosphate  (lipid particle)
   Genes: YALI1_C26036g [YALI1C26036g] or YALI1_D21543g [YALI1D21543g]

16. cis-prenyltransferase step 16, EC 2.5.1.87, 2.5.1.-
   isopentenyl diphosphate + octadecaprenyl diphosphate -> diphosphate + nonadecaprenyl diphosphate  (lipid particle)
   Genes: YALI1_C26036g [YALI1C26036g] or YALI1_D21543g [YALI1D21543g]

17. cis-prenyltransferase step 17, EC 2.5.1.87, 2.5.1.-
   isopentenyl diphosphate + nonadecaprenyl diphosphate -> diphosphate + icosaprenyl diphosphate  (lipid particle)
   Genes: YALI1_C26036g [YALI1C26036g] or YALI1_D21543g [YALI1D21543g]

18. cis-prenyltransferase step 18, EC 2.5.1.87, 2.5.1.-
   isopentenyl diphosphate + icosaprenyl diphosphate -> diphosphate + henicosaprenyl diphosphate  (lipid particle)
   Genes: YALI1_C26036g [YALI1C26036g] or YALI1_D21543g [YALI1D21543g]

19. cis-prenyltransferase step 19, EC 2.5.1.87, 2.5.1.-
   isopentenyl diphosphate + henicosaprenyl diphosphate -> diphosphate + docosaprenyl diphosphate  (lipid particle)
   Genes: YALI1_C26036g [YALI1C26036g] or YALI1_D21543g [YALI1D21543g]

20. dimethylallyltranstransferase, EC 2.5.1.1, 2.5.1.10
   isopentenyl diphosphate + prenyl diphosphate -> diphosphate + geranyl diphosphate  (cytoplasm)
   Genes: YALI1_E06759g [YALI1E06759g]

21. geranyltranstransferase, EC 2.5.1.10, 2.5.1.1
   isopentenyl diphosphate + geranyl diphosphate -> diphosphate + farnesyl diphosphate + 3 H+_p+1  (cytoplasm)
   Genes: YALI1_E06759g [YALI1E06759g]

22. farnesyltranstransferase, EC 2.5.1.29
   isopentenyl diphosphate + farnesyl diphosphate + 3 H+_p+1 -> diphosphate + geranylgeranyl diphosphate  (cytoplasm)
   Genes: YALI1_D21022g [YALI1D21022g]

23. geranylgeranyltranstransferase, EC 2.5.1.-, 2.5.1.81
   isopentenyl diphosphate + geranylgeranyl diphosphate -> diphosphate + pentaprenyl diphosphate  (cytoplasm)

24. hydroxymethylglutaryl CoA reductase, EC 1.1.1.34
   2 H+_p+1 + 2 NADPH + 3-hydroxy-3-methylglutaryl-CoA -> 2 NADP(+)_C21H28N7O17P3 + CoA + (R)-mevalonate  (cytoplasm)
   Genes: YALI1_E05731g [YALI1E05731g]

25. mevalonate kinase (atp), EC 2.7.1.36
   ATP + (R)-mevalonate -> ADP + (R)-5-phosphomevalonic acid  (cytoplasm)
   Genes: YALI1_B21004g [YALI1B21004g]

26. phosphomevalonate kinase, EC 2.7.4.2
   ATP + (R)-5-phosphomevalonic acid -> ADP + (R)-5-diphosphomevalonic acid  (cytoplasm)
   Genes: COBRAProtein569 [YALI1E07506g]

27. mevalonate pyrophoshate decarboxylase, EC 4.1.1.33
   ATP + (R)-5-diphosphomevalonic acid -> phosphate + CO2 + ADP + isopentenyl diphosphate  (cytoplasm)
   Genes: YALI1_F08363g [YALI1F08363g]

28. isopentenyl-diphosphate D-isomerase, EC 5.3.3.2
   isopentenyl diphosphate <-> prenyl diphosphate  (cytoplasm)
   Genes: YALI1_F06018g [YALI1F06018g]

29. Geranyl-diphosphate:isopentenyl-diphosphate geranyltrans-transferase, EC 2.5.1.1, 2.5.1.10
   isopentenyl diphosphate + geranyl diphosphate -> diphosphate + trans,trans-Farnesyl diphosphate  (cytoplasm)
   Genes: YALI1_D21022g [YALI1D21022g] or YALI1_E06759g [YALI1E06759g]

30. (2E,6E)-farnesyl-diphosphate:isopentenyl-diphosphate cistransferase (adding 10-55 isopentenyl units), EC 2.5.1.-
   2 H+_p+1 + isopentenyl diphosphate + trans,trans-Farnesyl diphosphate -> diphosphate + Dehydrodolichol diphosphate  (cytoplasm)
   Genes: YALI1_C26036g [YALI1C26036g] or YALI1_D21543g [YALI1D21543g]

31. NO NAME
   6.5 oxygen + Dehydrodolichol diphosphate -> 3 H2O + 5 CO2 + Dolichyl diphosphate  (cytoplasm)

32. mevalonate kinase (ctp), EC 2.7.1.36
   CTP + (R)-mevalonate -> CDP + (R)-5-phosphomevalonic acid  (cytoplasm)
   Genes: YALI1_B21004g [YALI1B21004g]

33. mevalonate kinase (gtp), EC 2.7.1.36
   GTP + (R)-mevalonate -> GDP + (R)-5-phosphomevalonic acid  (cytoplasm)
   Genes: YALI1_B21004g [YALI1B21004g]

34. mevalonate kinase (UTP), EC 2.7.1.36
   UTP + (R)-mevalonate -> UDP + (R)-5-phosphomevalonic acid  (cytoplasm)
   Genes: YALI1_B21004g [YALI1B21004g]

Genes: YALI1_C26036g, YALI1_D21543g, YALI1_E06759g, YALI1_D21022g, YALI1_E05731g, YALI1_F06018g, YALI1_B21004g, YALI1_F08363g, COBRAProtein569